phytyl diphosphate biosynthesis in Mycobacterium intermedium
Subsystem of 28445.10 (emmamglass/ProbioticsAndWomensHealth), a genome-scale metabolic model of Mycobacterium intermedium. It holds 3 reactions and 1 gene.
The model file names no subsystems; reactions are grouped by the subsystem or pathway that their identifiers have in BiGG, VMH, KEGG or MetaCyc, so a group may be only a fragment of its pathway.
Gene identifiers with a prefix, such as rpe:RPE_1338, appear to be sequence matches in KEGG and can belong to other species.

1. RXN-7658, EC 1.3.1.-
   NADPH + H+ + Geranylgeranyl diphosphate <=> Dihydrogeranylgeranyl diphosphate + NADP  (cytosol)
   Genes: rpe:RPE_1338

2. RXN-7659, EC 1.3.1.-
   NADPH + H+ + Dihydrogeranylgeranyl diphosphate <=> NADP + Tetrahydrogeranylgeranyl diphosphate  (cytosol)
   Genes: rpe:RPE_1338

3. RXN-7660, EC 1.3.1.-
   Tetrahydrogeranylgeranyl diphosphate + NADPH + H+ <=> NADP + Phytyl diphosphate  (cytosol)
   Genes: rpe:RPE_1338